Path2Models BMID000000141888: Nicotinate and nicotinamide metabolism
Organism: Acidimicrobium ferrooxidans (strain DSM 10331 / JCM 15462 / NBRC 103882 / ICP)
19 reactions and 22 genes.
The model assigns no subsystems; reactions are grouped by the KEGG pathway of their KEGG reaction, so a group may be only a fragment of its pathway. Arrows are two-way because the pipeline did not curate directions.

1. L-aspartate:oxygen oxidoreductase (MNXR55085_i), EC 1.4.3.16
   H(+) + hydrogen peroxide + Iminoaspartate ⇌ dioxygen + L-aspartate(1-)  (intracellular)
   Genes: Afer_0959 or MetaCyc_GHMR_973_MONOMER

2. L-aspartate:NADP+ oxidoreductase (deaminating) (MNXR60407_i), EC 1.4.1.21
   H(+) + H(+) + Iminoaspartate + NADPH ⇌ L-aspartate(1-) + NADP(+)  (intracellular)
   Genes: Afer_0959

3. L-aspartate:NAD+ oxidoreductase (deaminating) (MNXR55081_i), EC 1.4.1.21
   H(+) + H(+) + NADH(2-) + Iminoaspartate ⇌ L-aspartate(1-) + NAD(+)  (intracellular)
   Genes: Afer_0959

4. Deamido-NAD+:L-glutamine amido-ligase (AMP-forming) (MNXR33034_i), EC 6.3.1.5, 6.3.5.1
   H2O + ATP + deamido-NAD(2-) + L-glutamine zwitterion ⇌ H(+) + diphosphate(3-) + AMP + NAD(+) + L-glutamate  (intracellular)
   Genes: Afer_0246 or MetaCyc_GHMR_254_MONOMER

5. ATP:nicotinamide-nucleotide adenylyltransferase (MNXR3827_i), EC 2.7.7.1, 2.7.7.18
   H(+) + ATP + beta-nicotinamide D-ribonucleotide ⇌ diphosphate(3-) + NAD(+)  (intracellular)
   Genes: Afer_0790

6. ATP:NAD+ 2'-phosphotransferase (MNXR3759_i), EC 2.7.1.23
   H(+) + NADP(+) + ADP ⇌ ATP + NAD(+)  (intracellular)
   Genes: Afer_1137 or Afer_1978 or Afer_1979 or Afer_1980 or MetaCyc_GHMR_1157_MONOMER

7. NADPH:NAD+ oxidoreductase (MNXR3771_i), EC 1.6.1.1, 1.6.1.2
   NADPH + NAD(+) ⇌ NADH(2-) + NADP(+)  (intracellular)
   Genes: Afer_1978 or Afer_1979 or Afer_1980 or Afer_1137 or MetaCyc_GHMR_2026_MONOMER

8. NADP+ 2'-phosphohydrolase (MNXR3767_i), EC 3.1.3.-
   H2O + NADP(+) ⇌ NAD(+) + phosphate  (intracellular)

9. deamido-NAD+:ammonia ligase (AMP-forming) (MNXR3769_i), EC 6.3.1.5, 6.3.5.1
   H(+) + diphosphate(3-) + AMP + NAD(+) ⇌ NH4(+) + ATP + deamido-NAD(2-)  (intracellular)
   Genes: Afer_0246 or MetaCyc_GHMR_254_MONOMER

10. ATP:nicotinamide-nucleotide adenylyltransferase (MNXR3836_i), EC 2.7.7.1, 2.7.7.18
   H(+) + nicotinate beta-D-ribonucleotide + ATP ⇌ diphosphate(3-) + deamido-NAD(2-)  (intracellular)
   Genes: Afer_0790 or MetaCyc_GHMR_802_MONOMER

11. Nicotinate-nucleotide:pyrophosphate phosphoribosyltransferase (carboxylating) (MNXR55770_i), EC 2.4.2.19
   2 H(+) + 5-phosphoribosyl diphosphate + quinolinate(2-) ⇌ diphosphate(3-) + CO(2) + nicotinate beta-D-ribonucleotide  (intracellular)
   Genes: Afer_0958 or MetaCyc_GHMR_972_MONOMER

12. Nicotinate D-ribonucleotide:diphosphate phosphoribosyltransferase (MNXR55749_i), EC 2.4.2.11
   H(+) + nicotinate + 5-phosphoribosyl diphosphate ⇌ diphosphate(3-) + nicotinate beta-D-ribonucleotide  (intracellular)
   Genes: Afer_1559 or MetaCyc_GHMR_1598_MONOMER

13. Nicotinamide-D-ribonucleotide amidohydrolase (MNXR3828_i), EC 3.5.1.42
   H2O + beta-nicotinamide D-ribonucleotide ⇌ NH4(+) + nicotinate beta-D-ribonucleotide  (intracellular)
   Genes: MetaCyc_GHMR_663_MONOMER

14. Nicotinamide amidohydrolase (MNXR3835_i), EC 3.5.1.19
   H2O + nicotinamide ⇌ NH4(+) + nicotinate  (intracellular)
   Genes: MetaCyc_GHMR_1218_MONOMER or MetaCyc_GHMR_1490_MONOMER

15. NAD+ phosphohydrolase (MNXR3745_i), EC 3.6.1.22, 3.6.1.9, 6.5.1.2
   H2O + NAD(+) ⇌ 2 H(+) + AMP + beta-nicotinamide D-ribonucleotide  (intracellular)
   Genes: MetaCyc_GHMR_1222_MONOMER

16. Nicotinamide ribonucleotide phosphohydrolase (MNXR15016_i), EC 3.1.3.5
   H2O + beta-nicotinamide D-ribonucleotide ⇌ beta-nicotinamide D-riboside + phosphate  (intracellular)

17. Nicotinamide D-ribonucleotide phosphoribohydrolase (MNXR55768_i), EC 3.2.2.14
   H2O + beta-nicotinamide D-ribonucleotide ⇌ H(+) + nicotinamide + D-ribose 5-phosphate  (intracellular)

18. NAD nucleosidase, mitochondrial (MNXR3760_i), EC 3.2.2.5, 3.2.2.6, 3.5.1.-
   H2O + NAD(+) ⇌ H(+) + nicotinamide + ADP-D-ribose  (intracellular)

19. glycerone phosphate:iminosuccinate alkyltransferase (cyclizing) (MNXR55871_i), EC 2.5.1.72
   Iminoaspartate + glycerone phosphate ⇌ 2 H2O + quinolinate(2-) + phosphate  (intracellular)
   Genes: Afer_0960 or MetaCyc_GHMR_974_MONOMER